Starch and sucrose metabolism in Enterococcus faecium VAN 222
Subsystem of AGORA2 Enterococcus faecium VAN 222, a genome-scale metabolic model of Enterococcus faecium VAN 222, version 2.01. It holds 9 reactions and 13 genes.

reaction | equation | compartment | EC | gene rule | PMID
BGLA: 1,4-beta-D-Glucan glucohydrolase | cellobiose + H2O -> 2 D-glucose | cytosol | 3.2.1.21 | SKS_RS12240 or SKS_RS15715 or SKS_RS08410 or SKS_RS08425 or SKS_RS06810 or SKS_RS14315 or SKS_RS04520 | -
MADGBG: beta-glucosidase (methyl-alpha-D-glucoside) | H2O + alpha-Methyl-D-glucoside <-> D-glucose + methanol | cytosol | 3.2.1.21 | SKS_RS08410 or SKS_RS08425 or SKS_RS06810 or SKS_RS12240 or SKS_RS15715 or SKS_RS04520 or SKS_RS14315 | -
MBDGBG: beta-glucosidase | H2O + beta-Methylglucoside <-> D-glucose + methanol | cytosol | 3.2.1.21 | SKS_RS12240 or SKS_RS15715 or SKS_RS06810 or SKS_RS08425 or SKS_RS08410 or SKS_RS14315 or SKS_RS04520 | -
MLTP4: Maltose phosphorylase | Maltose + phosphate <-> beta D-Glucose 1-phosphate + D-glucose | cytosol | 2.4.1.8 | (SKS_RS15850 or SKS_RS04920) and (SKS_RS15850 or SKS_RS04920) | -
TREGLUDR2: alpha,alpha-Trehalose:orthophosphate beta-D-glucosyltransferase | phosphate + Trehalose <-> beta D-Glucose 1-phosphate + D-glucose | cytosol | 2.4.1.64 | (SKS_RS04920 or SKS_RS15850) and (SKS_RS04920 or SKS_RS15850) | -
MALT: Alpha-Glucosidase | H2O + Maltose -> 2 D-glucose | cytosol | 3.2.1.20 | SKS_RS10630 | -
MALT6PH: maltose-6-phosphate hydrolase | H2O + Maltose 6-phosphate -> D-Glucose 6-phosphate + D-glucose | cytosol | 3.2.1.122 | SKS_RS12580 | -
MALTATr: maltose O-acetyltransferase | Acetyl-CoA + Maltose <-> Acetyl-maltose + CoA | cytosol | 2.3.1.79 | SKS_RS04005 | -
TRE6PH: trehalose-6-phosphate hydrolase | H2O + alpha,alpha-Trehalose 6-phosphate -> D-Glucose 6-phosphate + D-glucose | cytosol | 3.2.1.93 | SKS_RS05110 | -